Pyrimidine metabolism in [Clostridium] sp. CAG:273 (metagenomic species pangenome msp_1033)
Subsystem of Gut microbiome atlas model msp_1033, a genome-scale metabolic model of [Clostridium] sp. CAG:273 (metagenomic species pangenome msp_1033). It holds 45 reactions.
The model file names no subsystems; reactions are grouped by the subsystem or pathway that their identifiers have in BiGG, VMH, KEGG or MetaCyc, so a group may be only a fragment of its pathway.

1. rxn00107, EC 2.7.4.6
   ATP + 2'-Deoxy-5-hydroxymethylcytidine-5'-diphosphate <=> ADP + 2'-Deoxy-5-hydroxymethylcytidine-5'-triphosphate  (cytosol)

2. ATP:nucleoside-diphosphate phosphatransferase, EC 2.7.4.6
   ATP + UDP <=> ADP + UTP  (cytosol)

3. UTP:cytidine 5'-phosphotransferase, EC 2.7.1.48
   UTP + Cytidine => UDP + CMP  (cytosol)

4. UTP:ammonia ligase(ADP-forming), EC 6.3.4.2
   ATP + NH3 + UTP <=> ADP + Phosphate + CTP + 2 H+  (cytosol)

5. ATP:nucleoside-diphosphate phosphatransferase, EC 2.7.4.6
   ATP + CDP <=> ADP + CTP  (cytosol)

6. UTP:ammonia ligase(ADP-forming), EC 6.3.4.2
   H2O + ATP + L-Glutamine + UTP => ADP + Phosphate + L-Glutamate + CTP + 2 H+  (cytosol)

7. UTP:uridine 5'-phosphotransferase, EC 2.7.1.48
   UTP + Uridine => UDP + UMP  (cytosol)

8. ATP:nucleoside-phosphate phosphotransferase, EC 2.7.4.4, 2.7.4.14, 2.7.4.22, 2.7.4.-
   ATP + UMP <=> ADP + UDP  (cytosol)

9. Uridine 5'-monophosphate phosphohydrolase, EC 3.1.3.5, 3.1.3.5
   H2O + UMP => Phosphate + H+ + Uridine  (cytosol)

10. ATP:uridine 5'-phosphotransferase, EC 2.7.1.48
   ATP + Uridine => ADP + UMP  (cytosol)

11. Orotidine-5'-phosphate carboxy-lyase, EC 4.1.1.23
   H+ + Orotidylic acid <=> CO2 + UMP  (cytosol)

12. GTP:uridine 5'-phosphotransferase, EC 2.7.1.48
   GTP + Uridine => GDP + UMP  (cytosol)

13. ITP:uridine 5'-phosphotransferase, EC 2.7.1.48
   ITP + Uridine => IDP + UMP  (cytosol)

14. Uridine:orthophosphate ribosyltransferase, EC 2.4.2.2, 2.4.2.3
   Phosphate + H+ + Uridine <=> Uracil + Ribose 1-phosphate  (cytosol)

15. deoxyuridine:orthophosphate 2-deoxy-D-ribosyltransferase, EC 2.4.2.1, 2.4.2.4, 2.4.2.23, 2.4.2.2
   Phosphate + H+ + Deoxyuridine <=> Uracil + deoxyribose-1-phosphate  (cytosol)

16. Thymidine:orthophosphate deoxyribosyltransferase, EC 2.4.2.4
   Phosphate + H+ + Thymidine <=> Thymine + deoxyribose-1-phosphate  (cytosol)

17. Cytidine:orthophosphate alpha-D-ribosyltransferase, EC 2.4.2.2
   Phosphate + H+ + Cytidine <=> Cytosine + Ribose 1-phosphate  (cytosol)

18. Cytidine ribohydrolase, EC 3.2.2.8
   H2O + Cytidine <=> D-Ribose + Cytosine  (cytosol)

19. dGTP:uridine 5'-phosphotransferase, EC 2.7.1.48
   dGTP + Uridine => UMP + dGDP  (cytosol)

20. dUTP:uridine 5'-phosphotransferase, EC 2.7.1.48
   Uridine + dUTP => UMP + dUDP  (cytosol)

21. ATP:dTMP phosphotransferase, EC 2.7.4.4, 2.7.4.9
   ATP + dUMP <=> ADP + dUDP  (cytosol)

22. ATP:nucleoside-diphosphate phosphatransferase, EC 2.7.4.6
   ATP + dUDP <=> ADP + dUTP  (cytosol)

23. dUTP nucleotidohydrolase, EC 3.6.1.19, 3.6.1.23
   H2O + dUTP => PPi + dUMP  (cytosol)

24. 5'-nucleotidase (dUMP), EC 3.1.3.5, 3.1.3.5
   H2O + dUMP => Phosphate + H+ + Deoxyuridine  (cytosol)

25. ATP:deoxyuridine 5'-phosphotransferase, EC 2.7.1.21
   ATP + Deoxyuridine => ADP + dUMP  (cytosol)

26. dUTP:cytidine 5'-phosphotransferase, EC 2.7.1.48
   dUTP + Cytidine => CMP + dUDP  (cytosol)

27. Ribonucleotide reductase: UTP, EC 1.17.4.2
   UTP + trdrd => H2O + dUTP + trdox  (cytosol)

28. Cytidine-5'-monophosphate phosphohydrolase, EC 3.1.3.5, 3.1.3.5
   H2O + CMP => Phosphate + H+ + Cytidine  (cytosol)

29. ATP:cytidine 5'-phosphotransferase, EC 2.7.1.48
   ATP + Cytidine => ADP + CMP  (cytosol)

30. GTP:cytidine 5'-phosphotransferase, EC 2.7.1.48
   GTP + Cytidine => GDP + CMP  (cytosol)

31. ITP:cytidine 5'-phosphotransferase, EC 2.7.1.48
   ITP + Cytidine => CMP + IDP  (cytosol)

32. Cytidine aminohydrolase, EC 3.5.4.5
   H2O + H+ + Cytidine => NH3 + Uridine  (cytosol)

33. dGTP:cytidine 5'-phosphotransferase, EC 2.7.1.48
   dGTP + Cytidine => CMP + dGDP  (cytosol)

34. ATP:CMP phosphotransferase, EC 2.7.4.14
   ATP + CMP <=> ADP + CDP  (cytosol)

35. Carbon-dioxide:L-glutamine amido-ligase (ADP-forming,, EC 6.3.5.5
   H2O + 2 ATP + L-Glutamine + H2CO3 => 2 ADP + Phosphate + L-Glutamate + H+ + Carbamoylphosphate  (cytosol)

36. Carbamoyl-phosphate:L-aspartate carbamoyltransferase, EC 2.1.3.2
   L-Aspartate + Carbamoylphosphate => Phosphate + 2 H+ + N-Carbamoyl-L-aspartate  (cytosol)

37. (S)-Dihydroorotate:(acceptor) oxidoreductase, EC 1.3.1.14, 1.3.99.11, 1.3.3.2
   NADH + H+ + Orotate => NAD + S-Dihydroorotate  (cytosol)

38. Orotidine-5'-phosphate:pyrophosphate phosphoribosyltransferase, EC 2.4.2.10
   PRPP + Orotate => PPi + Orotidylic acid  (cytosol)

39. ATP:dTMP phosphotransferase, EC 2.7.4.12, 2.7.4.9
   ATP + dTMP <=> ADP + dTDP  (cytosol)

40. Deoxycytidine aminohydrolase, EC 3.5.4.14, 3.5.4.5
   H2O + H+ + Deoxycytidine => NH3 + Deoxyuridine  (cytosol)

41. 2',3'-Cyclic UMP 3'-nucleotidohydrolase, EC 3.1.4.16
   H2O + 2',3'-Cyclic UMP => 3'-UMP  (cytosol)

42. Uridine 3'-monophosphate phosphohydrolase, EC 3.1.3.6
   H2O + 3'-UMP => Phosphate + H+ + Uridine  (cytosol)

43. 2',3'-Cyclic CMP 3'-nucleotidohydrolase, EC 3.1.4.16
   H2O + 2',3'-Cyclic CMP => 3'-CMP  (cytosol)

44. Cytidine 3'-phosphate phosphohydrolase, EC 3.1.3.6
   H2O + 3'-CMP => Phosphate + H+ + Cytidine  (cytosol)

45. TRDR, EC 1.6.4.5, 1.8.1.9
   NADP + trdrd => NADPH + H+ + trdox  (cytosol)